Psychrobacter_sp_A19_bc63_testmultiplegenomes (TheMEMOLab/SalmonMicrobialGenomeAtlas_SMGA): genome-scale metabolic model of an organism or community that the file does not name
File Psychrobacter_sp_A19_bc63_testmultiplegenomes.mat in the GitHub repository TheMEMOLab/SalmonMicrobialGenomeAtlas_SMGA.
Created by DEMETER, Molecular Systems Physiology group

The model has 1134 reactions, 1041 metabolites and 918 genes. Metabolites by compartment: cytosol 966, extracellular space 75.

Subsystems (reactions, genes):
- Glycerophospholipid metabolism: 191, 28
- Fatty acid synthesis: 109, 34
- Transport, extracellular: 84, 93
- Exchange/demand reaction: 82, 126
- Nucleotide interconversion: 60, 45
- Cell wall biosynthesis: 34, 34
- Lipopolysaccharide biosynthesis: 30, 16
- Valine, leucine, and isoleucine metabolism: 29, 46
- Pyruvate metabolism: 23, 42
- Glycine, serine, alanine, and threonine metabolism: 22, 30
- Folate metabolism: 22, 21
- Glycolysis/gluconeogenesis: 20, 36
- Ubiquinone and other terpenoid-quinone biosynthesis: 19, 6
- NAD metabolism: 19, 22
- Methionine and cysteine metabolism: 18, 30
- Peptide metabolism: 18, 3
- Citric acid cycle: 17, 23
- Arginine and proline metabolism: 16, 26
- Fatty acid oxidation: 14, 12
- Reactions with no subsystem: 14, 44
- Purine synthesis: 13, 15
- Phenylalanine metabolism: 13, 21
- Vitamin B12 metabolism: 12, 7
- Terpenoid backbone biosynthesis: 12, 8
- Vitamin B2 metabolism: 11, 18
- Histidine metabolism: 11, 16
- Pentose phosphate pathway: 11, 16
- Vitamin B6 metabolism: 10, 6
- Glutamate metabolism: 10, 21
- CoA synthesis: 10, 8
- Lysine metabolism: 10, 11
- Propanoate metabolism: 9, 21
- Tryptophan metabolism: 9, 18
- Heme synthesis: 9, 8
- Pyrimidine catabolism: 8, 8
- Tyrosine metabolism: 8, 16
- Glutathione metabolism: 8, 11
- Pyrimidine synthesis: 8, 10
- Butanoate metabolism: 7, 20
- Purine catabolism: 7, 15
- Thiamine metabolism: 7, 5
- Alanine and aspartate metabolism: 6, 14
- Biotin metabolism: 6, 11
- Glyoxylate and dicarboxylate metabolism: 6, 11
- Urea cycle: 5, 8
- Aminosugar metabolism: 5, 7
- Fructose and mannose metabolism: 5, 7
- Benzoate degradation: 4, 5
- Beta-alanine metabolism: 4, 5
- Nucleotide salvage pathway: 4, 3
- Sulfur metabolism: 4, 4
- Unassigned: 4, 6
- Cholesterol metabolism: 3, 2
- Inositol phosphate metabolism: 3, 1
- Nitrogen metabolism: 3, 4
- ROS detoxification: 3, 7
- Pentose and glucuronate interconversions: 2, 3
- Methane metabolism: 2, 4
- Nucleotide sugar metabolism: 2, 2
- Galactose metabolism: 2, 2
- Tetrahydrobiopterin metabolism: 2, 3
- Others: 2, 7
- Selenoamino acid metabolism: 2, 2
- Starch and sucrose metabolism: 2, 2
- Aminobenzoate degradation: 1, 2
- Caprolactam degradation: 1, 1
- Miscellaneous: 1, 1
- Inorganic ion metabolism: 1, 3
- Geraniol degradation: 1, 1
- Biosynthesis of siderophore group nonribosomal peptides: 1, 2
- Oxidative phosphorylation: 1, 1
- Lipoate metabolism: 1, 1
- CoA catabolism: 1, 2